Organism: Homo sapiens
Category: Metabolite Pathway / Metabolic

## Reactions and transport
1. NADH + Dihydroxyacetone phosphate + Hydrogen Ion => NAD + Glycerol 3-phosphate; catalyst: Glycerol-3-phosphate dehydrogenase [NAD(+)], cytoplasmic (GPD1)
2. Pentadecanoyl-CoA + Glycerol 3-phosphate => Coenzyme A + LPA(15:0/0:0); catalyst: Glycerol-3-phosphate acyltransferase 1, mitochondrial (GPAM)
3. Arachidonyl-CoA + LPA(15:0/0:0) => Coenzyme A + PA(15:0/20:4(5Z,8Z,11Z,14Z)); catalyst: 1-acyl-sn-glycerol-3-phosphate acyltransferase alpha (AGPAT1)
4. Water + PA(15:0/20:4(5Z,8Z,11Z,14Z)) => DG(15:0/20:4(5Z,8Z,11Z,14Z)/0:0) + Phosphate; catalyst: Phosphatidate phosphatase LPIN1 (LPIN1)
5. DG(15:0/20:4(5Z,8Z,11Z,14Z)/0:0) + Arachidonyl-CoA => Coenzyme A + TG(15:0/20:4(5Z,8Z,11Z,14Z)/20:4(5Z,8Z,11Z,14Z)); catalyst: Diacylglycerol O-acyltransferase 1 (DGAT1)

## Linked pathways
Glycolysis via Dihydroxyacetone phosphate

## Proteins
Glycerol-3-phosphate acyltransferase 1, mitochondrial (GPAM, Q9HCL2); Glycerol-3-phosphate dehydrogenase [NAD(+)], cytoplasmic (GPD1, P21695); 1-acyl-sn-glycerol-3-phosphate acyltransferase alpha (AGPAT1, Q99943); Diacylglycerol O-acyltransferase 1 (DGAT1, O75907); Phosphatidate phosphatase LPIN1 (LPIN1, Q14693)

## Metabolites
Arachidonyl-CoA; Coenzyme A; DG(15:0/20:4(5Z,8Z,11Z,14Z)/0:0); Dihydroxyacetone phosphate; Glycerol 3-phosphate; Hydrogen Ion; LPA(15:0/0:0); NAD; NADH; PA(15:0/20:4(5Z,8Z,11Z,14Z)); Pentadecanoyl-CoA; Phosphate; TG(15:0/20:4(5Z,8Z,11Z,14Z)/20:4(5Z,8Z,11Z,14Z)); Water

## Summary
A triglyceride (TG, triacylglycerol, TAG, or triacylglyceride) is an ester derived from glycerol and three fatty acids. Triglycerides are the main constituents of body fat in humans and other animals, as well as vegetable fat. They are also present in the blood to enable the bidirectional transference of adipose fat and blood glucose from the liver, and are a major component of human skin oils. (Wikipedia) De novo biosynthesis of triglycerides is also known as the phosphatidic acid pathway, and it is mainly associated with the liver and adipose tissue. All membrane-localized enzymes are coloured dark green in the image. First, dihydroxyacetone phosphate (or glycerone phosphate) from glycolysis is used by the cytosolic enzyme glycerol-3-phosphate dehydrogenase [NAD(+)] to synthesize sn-glycerol 3-phosphate. Second, the mitochondrial outer membrane enzyme glycerol-3-phosphate acyltransferase esterifies an acyl-group to the sn-1 position of sn-glycerol 3-phosphate to form 1-acyl-sn-glycerol 3-phosphate (lysophosphatidic acid or LPA). The next three steps are localized to the endoplasmic reticulum membrane. The enzyme 1-acyl-sn-glycerol-3-phosphate acyltransferase converts LPA into phosphatidic acid (1,2-diacyl-sn-glycerol 3-phosphate) by esterifying an acyl-group to the sn-2 position of the glycerol backbone. Next, magnesium-dependent phosphatidate phosphatase catalyzes the conversion of phosphatidic acid into diacylglycerol. Last, the enzyme diacylglycerol O-acyltransferase synthesizes triacylglycerol from diacylglycerol and a fatty acyl-CoA.

## References
PMID 18238778, PMID 21873652, PMID 16214399, PMID 8944226, PMID 24549054, PMID 7772607, PMID 14702039, PMID 17974005

Pathway: De Novo Triacylglycerol Biosynthesis TG(15:0/20:4(5Z,8Z,11Z,14Z)/20:4(5Z,8Z,11Z,14Z)) (SMP0017370, PW018245)